One subsystem of 224308.43 (emmamglass/ProbioticsAndWomensHealth), a genome-scale metabolic model of Bacillus subtilis subsp. subtilis str. 168: 70 reactions and 71 genes.
The model file names no subsystems; reactions are grouped by the subsystem or pathway that their identifiers have in BiGG, VMH, KEGG or MetaCyc, so a group may be only a fragment of its pathway.
The model names genes by KEGG entries, such as bsu:BSU07840. These are probably homologs, not this organism's own genes.

1. 2',3'-Cyclic UMP 3'-nucleotidohydrolase, EC 3.1.4.16
   2',3'-Cyclic UMP + H2O <=> 3'-UMP + H+  (cytosol)
   Genes: bsu:BSU07840 or nmk:CHR53_23625

2. 3'-nucleotidase (3'-UMP), EC 3.1.3.6
   H2O + 3'-UMP => Phosphate + Uridine  (cytosol)
   Genes: bsu:BSU07840 or nmk:CHR53_23625

3. Cytidine Deaminase, EC 3.5.4.5
   H2O + H+ + Cytidine <=> NH3 + Uridine  (cytosol)
   Genes: sagp:V193_04415 or bsu:BSU25300

4. ITP:uridine 5'-phosphotransferase, EC 2.7.1.48
   ITP + Uridine <=> H+ + IDP + UMP  (cytosol)
   Genes: bsu:BSU27330

5. ITP:cytidine 5'-phosphotransferase, EC 2.7.1.48
   ITP + Cytidine <=> CMP + H+ + IDP  (cytosol)
   Genes: bsu:BSU27330

6. Rxnqt-4150, EC 3.1.3.5
   H2O + UMP => Uridine + Phosphate  (cytosol)
   Genes: bsu:BSU07840 or rup:DTQ70_05410 or bsh:BSU6051_32370 or mesp:C1M53_17985 or bacw:QR42_04545 or nmk:CHR53_23625 or bxi:BK049_03570 or rtr:RTCIAT899_CH15090 or saal:L336_0365 or bih:BIP78_1623

7. dUTP:uridine 5'-phosphotransferase, EC 2.7.1.48
   Uridine + dUTP <=> H+ + UMP + dUDP  (cytosol)
   Genes: bsu:BSU27330

8. Ump Kinase, EC 2.7.4.14, 2.7.4.22, 2.7.4.4
   ATP + H+ + UMP <=> ADP + UDP  (cytosol)
   Genes: bsu:BSU22890 or bsu:BSU16510

9. dGTP:uridine 5'-phosphotransferase, EC 2.7.1.48
   dGTP + Uridine <=> H+ + UMP + dGDP  (cytosol)
   Genes: bsu:BSU27330

10. GTP:uridine 5'-phosphotransferase, EC 2.7.1.48
   GTP + Uridine <=> GDP + H+ + UMP  (cytosol)
   Genes: bsu:BSU27330

11. UTP:uridine 5'-phosphotransferase, EC 2.7.1.48
   UTP + Uridine <=> UDP + H+ + UMP  (cytosol)
   Genes: bsu:BSU27330

12. dCTP:uridine 5'-phosphotransferase, EC 2.7.1.48
   Uridine + dCTP <=> H+ + UMP + dCDP  (cytosol)
   Genes: bsu:BSU27330

13. dTTP:uridine 5'-phosphotransferase, EC 2.7.1.48
   Uridine + TTP <=> H+ + UMP + dTDP  (cytosol)
   Genes: bsu:BSU27330

14. ATP:uridine 5'-phosphotransferase, EC 2.7.1.48
   ATP + Uridine <=> ADP + H+ + UMP  (cytosol)
   Genes: bsu:BSU27330

15. dATP:uridine 5'-phosphotransferase, EC 2.7.1.48
   dATP + Uridine <=> H+ + UMP + dADP  (cytosol)
   Genes: bsu:BSU27330

16. dATP:cytidine 5'-phosphotransferase, EC 2.7.1.48
   dATP + Cytidine <=> CMP + H+ + dADP  (cytosol)
   Genes: bsu:BSU27330

17. Thymidylate Kinase, EC 2.7.4.12, 2.7.4.13, 2.7.4.9
   dTMP + ATP + H+ <=> dTDP + ADP  (cytosol)
   Genes: tfu:Tfu_2783 or erz:ER308_07000 or bsu:BSU00280 or sro:Sros_9221

18. dTTP:cytidine 5'-phosphotransferase, EC 2.7.1.48
   TTP + Cytidine <=> CMP + H+ + dTDP  (cytosol)
   Genes: bsu:BSU27330

19. Dtdp Phosphotransferase, EC 2.7.4.6
   ATP + dTDP <=> ADP + TTP  (cytosol)
   Genes: bsx:C663_2146

20. 2'-Deoxycytidine diphosphate:oxidized-thioredoxin 2'-oxidoreductase, EC 1.17.4.1
   CDP + trdrd <=> dCDP + H2O + trdox  (cytosol)
   Genes: bsu:BSU20040 or bacl:BS34A_22240 or bsu:BSU17390 or bacl:BS34A_22210 or bacl:BS34A_22220 or pzi:CWO85_01355 or bsu:BSU17380

21. Cytidylate Kinase, EC 2.7.4.14, 2.7.4.25
   ATP + H+ + dCMP <=> ADP + dCDP  (cytosol)
   Genes: bsu:BSU22890

22. dCTP:cytidine 5'-phosphotransferase, EC 2.7.1.48
   dCTP + Cytidine <=> CMP + H+ + dCDP  (cytosol)
   Genes: bsu:BSU27330

23. Dcdp Phosphotransferase, EC 2.7.4.6
   ATP + dCDP <=> ADP + dCTP  (cytosol)
   Genes: bsx:C663_2146

24. 2'-Deoxyuridine 5'-diphosphate:oxidized-thioredoxin, EC 1.17.4.1
   trdrd + UDP <=> trdox + H2O + dUDP  (cytosol)
   Genes: bsu:BSU20040 or bacl:BS34A_22240 or bsu:BSU17390 or bacl:BS34A_22210 or bacl:BS34A_22220 or pzi:CWO85_01355 or bsu:BSU17380

25. ATP:dUMP phosphotransferase, EC 2.7.4.4, 2.7.4.9
   dUMP + ATP + H+ <=> dUDP + ADP  (cytosol)
   Genes: tfu:Tfu_2783 or erz:ER308_07000 or bsu:BSU00280 or sro:Sros_9221

26. dUTP:cytidine 5'-phosphotransferase, EC 2.7.1.48
   dUTP + Cytidine <=> CMP + H+ + dUDP  (cytosol)
   Genes: bsu:BSU27330

27. Dudp Phosphotransferase, EC 2.7.4.6
   ATP + dUDP <=> ADP + dUTP  (cytosol)
   Genes: bsx:C663_2146

28. Dutp Pyrophosphatase, EC 3.6.1.19, 3.6.1.23
   dUTP + H2O => PPi + 2 H+ + dUMP  (cytosol)
   Genes: gct:GC56T3_0826 or ntr:B0W44_04475 or bsu:BSU20020 or bsu:BSU17660 or bsut:BSUB_03024

29. 5'-Nucleotidase (Dump), EC 3.1.3.5
   H2O + dUMP => Deoxyuridine + Phosphate  (cytosol)
   Genes: bsu:BSU07840 or rup:DTQ70_05410 or bsh:BSU6051_32370 or mesp:C1M53_17985 or bacw:QR42_04545 or nmk:CHR53_23625 or bxi:BK049_03570 or rtr:RTCIAT899_CH15090 or saal:L336_0365 or bih:BIP78_1623

30. Deoxycytidine aminohydrolase, EC 3.5.4.14, 3.5.4.5
   H2O + H+ + Deoxycytidine <=> NH3 + Deoxyuridine  (cytosol)
   Genes: sagp:V193_04415 or bsu:BSU25300

31. deoxyuridine:orthophosphate 2-deoxy-D-ribosyltransferase, EC 2.4.2.1, 2.4.2.23, 2.4.2.3
   Phosphate + Deoxyuridine <=> Uracil + deoxyribose-1-phosphate  (cytosol)
   Genes: bsu:BSU19630 or bsu:BSU39400 or bsu:BSU23490

32. UMP diphosphorylase, EC 2.4.2.9
   Uracil + PRPP => UMP + PPi + H+  (cytosol)
   Genes: bsu:BSU36890 or bsu:BSU15470

33. Uridine:Phosphate Alpha-D-Ribosyltransferase, EC 2.4.2.2, 2.4.2.3
   Phosphate + Uridine <=> Uracil + Ribose 1-phosphate  (cytosol)
   Genes: bsu:BSU39400

34. Cytidine:orthophosphate alpha-D-ribosyltransferase, EC 2.4.2.2
   Cytosine + Ribose 1-phosphate => Phosphate + Cytidine  (cytosol)
   Genes: bsu:BSU39400

35. UTP:cytidine 5'-phosphotransferase, EC 2.7.1.48
   UTP + Cytidine <=> UDP + CMP + H+  (cytosol)
   Genes: bsu:BSU27330

36. dGTP:cytidine 5'-phosphotransferase, EC 2.7.1.48
   dGTP + Cytidine <=> CMP + H+ + dGDP  (cytosol)
   Genes: bsu:BSU27330

37. ATP:cytidine 5'-phosphotransferase, EC 2.7.1.-, 2.7.1.213, 2.7.1.48
   ATP + Cytidine <=> ADP + CMP + H+  (cytosol)
   Genes: bsu:BSU27330

38. GTP:cytidine 5'-phosphotransferase, EC 2.7.1.-, 2.7.1.48
   GTP + Cytidine <=> GDP + CMP + H+  (cytosol)
   Genes: bsu:BSU27330

39. Thymidine:Phosphate Deoxy-Alpha-D-Ribosyltransferase, EC 2.4.2.2, 2.4.2.4
   Phosphate + Thymidine <=> deoxyribose-1-phosphate + Thymine  (cytosol)
   Genes: bsu:BSU39400

40. 5-Methylcytosine aminohydrolase, EC 3.5.4.1
   5-Methylcytosine + H2O + H+ <=> Thymine + NH3  (cytosol)
   Genes: sfa:Sfla_2548

41. ATP:deoxyuridine 5'-phosphotransferase, EC 2.7.1.21
   ATP + Deoxyuridine <=> ADP + H+ + dUMP  (cytosol)
   Genes: bsu:BSU37060

42. Dcmp Aminohydrolase, EC 3.5.4.12
   H2O + H+ + dCMP <=> NH3 + dUMP  (cytosol)
   Genes: bsu:BSU25580

43. 5,10-Methylenetetrahydrofolate:dUMP C-methyltransferase, EC 2.1.1.45
   5-10-Methylenetetrahydrofolate + dUMP => dTMP + Dihydrofolate  (cytosol)
   Genes: bsu:BSU21820 or bsu:BSU17680

44. 5'-nucleotidase (dTMP), EC 3.1.3.35, 3.1.3.5
   H2O + dTMP => Thymidine + Phosphate  (cytosol)
   Genes: bsu:BSU07840 or rup:DTQ70_05410 or bsh:BSU6051_32370 or mesp:C1M53_17985 or bacw:QR42_04545 or nmk:CHR53_23625 or bxi:BK049_03570 or rtr:RTCIAT899_CH15090 or saal:L336_0365 or bih:BIP78_1623

45. ATP:thymidine 5'-phosphotransferase, EC 2.7.1.21
   Thymidine + ATP <=> dTMP + ADP + H+  (cytosol)
   Genes: bsu:BSU37060

46. Thioredoxin Reductase (Nadph), EC 1.6.4.5, 1.8.1.9
   NADPH + H+ + trdox <=> NADP + trdrd  (cytosol)
   Genes: mic:Mic7113_5042 or bsu:BSU34790 or taci:TDSAC_0959 or sphz:E3D81_00260 or cte:CT1512 or len:LEP3755_57220 or bsh:BSU6051_22950 or mhad:B586_16720 or tto:Thethe_00299 or caph:CGC49_03715

47. Cytidine-5'-Monophosphate Phosphohydrolase, EC 3.1.3.5, 3.1.3.91
   H2O + CMP => Cytidine + Phosphate  (cytosol)
   Genes: bsu:BSU07840 or rup:DTQ70_05410 or bsh:BSU6051_32370 or mesp:C1M53_17985 or bacw:QR42_04545 or nmk:CHR53_23625 or bxi:BK049_03570 or rtr:RTCIAT899_CH15090 or saal:L336_0365 or bih:BIP78_1623

48. 2',3'-Cyclic CMP 3'-nucleotidohydrolase, EC 3.1.4.16
   2',3'-Cyclic CMP + H2O <=> 3'-CMP + H+  (cytosol)
   Genes: bsu:BSU07840 or nmk:CHR53_23625

49. 3'-nucleotidase (3'-cMP), EC 3.1.3.6
   H2O + 3'-CMP => Phosphate + Cytidine  (cytosol)
   Genes: bsu:BSU07840 or nmk:CHR53_23625

50. CARBPSYN-RXN, EC 6.3.5.5
   H2O + 2 ATP + L-Glutamine + H2CO3 => Carbamoylphosphate + 2 ADP + Phosphate + L-Glutamate + 2 H+  (cytosol)
   Genes: bsu:BSU15520 or bsu:BSU11230 or bsu:BSU11240 or bsu:BSU15510 or haxi:HAALTHF_04080n

51. ASPCARBTRANS-RXN, EC 2.1.3.2
   L-Aspartate + Carbamoylphosphate => N-Carbamoyl-L-aspartate + Phosphate + H+  (cytosol)
   Genes: bsu:BSU15490

52. Dihydroorotase, EC 3.5.2.3
   H+ + N-Carbamoyl-L-aspartate <=> H2O + S-Dihydroorotate  (cytosol)
   Genes: bsu:BSU15500

53. (S)-Dihydroorotate:Nad+ Oxidoreductase, EC 1.3.1.14, 1.3.3.2
   S-Dihydroorotate + NAD <=> Orotate + NADH + H+  (cytosol)
   Genes: tha:TAM4_1200 or metz:METMT2_1214 or bsu:BSU15540

54. OPRT, EC 2.4.2.10
   PPi + H+ + Orotidylic acid <=> PRPP + Orotate  (cytosol)
   Genes: bsut:BSUB_01686

55. 3-Hydroxypropionate:Nadp+ Oxidoreductase, EC 1.1.1.-, 1.1.1.298
   Hydracrylic acid + NADP <=> NADPH + H+ + 3-Oxopropanoate  (cytosol)
   Genes: gfl:GRFL_1517

56. (Z)-3-ureidoacrylate-peracid amidohydrolase, EC 3.5.1.-, 3.5.1.110
   (2Z)-3-(carbamoylamino)prop-2-eneperoxoic acid + H2O <=> (2Z)-3-aminoprop-2-eneperoxoic acid + H+ + Carbamate  (cytosol)
   Genes: bos:BSY19_767 or rtg:NCTC13098_00839

57. Ureidoacrylate Amidohydrolase, EC 3.5.1.110
   (2Z)-3-(carbamoylamino)prop-2-enoate + H2O => (2Z)-3-aminoprop-2-enoate + H+ + Carbamate  (cytosol)
   Genes: bos:BSY19_767 or rtg:NCTC13098_00839

58. Cytidylate Kinase, EC 2.7.4.14, 2.7.4.25
   ATP + CMP + H+ <=> ADP + CDP  (cytosol)
   Genes: bsu:BSU22890

59. ATP:CDP phosphotransferase, EC 2.7.4.6
   ATP + CDP <=> ADP + CTP  (cytosol)
   Genes: bsx:C663_2146

60. Ctp Diphosphohydrolase (Diphosphate-Forming), EC 3.6.1.-, 3.6.1.65, 3.6.1.8
   CTP + H2O => PPi + CMP + 2 H+  (cytosol)
   Genes: gan:UMN179_00925

61. ODCase, EC 4.1.1.23
   Orotidylic acid + H+ => CO2 + UMP  (cytosol)
   Genes: rom:EI983_01155 or bsu:BSU15550

62. Cytosine aminohydrolase, EC 3.5.4.1
   Cytosine + H2O + H+ => NH3 + Uracil  (cytosol)
   Genes: sfa:Sfla_2548

63. ATP:UDP phosphotransferase, EC 2.7.4.6
   ATP + UDP <=> ADP + UTP  (cytosol)
   Genes: bsx:C663_2146

64. CTP synthase, EC 6.3.4.2
   H2O + ATP + L-Glutamine + UTP => ADP + Phosphate + L-Glutamate + CTP + 2 H+  (cytosol)
   Genes: bsu:BSU37150

65. Utp:Ammonia Ligase (Adp-Forming), EC 6.3.4.2
   ATP + NH3 + UTP => ADP + Phosphate + CTP + 2 H+  (cytosol)
   Genes: bsu:BSU37150

66. Uridine triphosphate pyrophosphohydrolase, EC 3.6.1.19, 3.6.1.8
   H2O + UTP => PPi + 2 H+ + UMP  (cytosol)
   Genes: gan:UMN179_00925

67. Atp:2'-Deoxy-5-Hydroxymethylcytidine-5'-Diphosphate Phosphotransferase, EC 2.7.4.6
   2'-Deoxy-5-hydroxymethylcytidine-5'-diphosphate + ATP <=> 2'-Deoxy-5-hydroxymethylcytidine-5'-triphosphate + ADP  (cytosol)
   Genes: bsx:C663_2146

68. Udpglucose Pyrophosphohydrolase, EC 3.6.1.45, 3.6.1.8, 3.6.1.9
   H2O + UDP-glucose => 2 H+ + Glucose-1-phosphate + UMP  (cytosol)
   Genes: gan:UMN179_00925

69. 5'-Nucleotidase (Dcmp), EC 3.1.3.-, 3.1.3.5
   dCMP + H2O => Deoxycytidine + Phosphate  (cytosol)
   Genes: bsu:BSU07840 or rup:DTQ70_05410 or bsh:BSU6051_32370 or mesp:C1M53_17985 or bacw:QR42_04545 or nmk:CHR53_23625 or bxi:BK049_03570 or rtr:RTCIAT899_CH15090 or saal:L336_0365 or bih:BIP78_1623

70. ATP:deoxycitidine 5'-phosphotransferase, EC 2.7.1.145, 2.7.1.74
   ATP + Deoxycytidine <=> ADP + H+ + dCMP  (cytosol)
   Genes: bsu:BSU00140

Genes: tfu:Tfu_2783, erz:ER308_07000, bsu:BSU00280, sro:Sros_9221, tha:TAM4_1200, metz:METMT2_1214, bsu:BSU15540, bsu:BSU36890, bsu:BSU15470, bsu:BSU20040, bacl:BS34A_22240, bsu:BSU17390, bacl:BS34A_22210, bacl:BS34A_22220, pzi:CWO85_01355, bsu:BSU17380, bsu:BSU07840, rup:DTQ70_05410, bsh:BSU6051_32370, mesp:C1M53_17985, bacw:QR42_04545, nmk:CHR53_23625, bxi:BK049_03570, rtr:RTCIAT899_CH15090, saal:L336_0365, bih:BIP78_1623, bsu:BSU15520, bsu:BSU11230, bsu:BSU11240, bsu:BSU15510, haxi:HAALTHF_04080n, mic:Mic7113_5042, bsu:BSU34790, taci:TDSAC_0959, sphz:E3D81_00260, cte:CT1512, len:LEP3755_57220, bsh:BSU6051_22950, mhad:B586_16720, tto:Thethe_00299, caph:CGC49_03715, sagp:V193_04415, bsu:BSU25300, gfl:GRFL_1517, bsu:BSU19630, bsu:BSU39400, bsu:BSU23490, bsu:BSU15490, gct:GC56T3_0826, ntr:B0W44_04475, bsu:BSU20020, bsu:BSU17660, bsut:BSUB_03024, bos:BSY19_767, rtg:NCTC13098_00839, bsu:BSU22890, bsu:BSU16510, rom:EI983_01155, bsu:BSU15550, bsu:BSU27330, sfa:Sfla_2548, bsu:BSU25580, bsut:BSUB_01686, bsu:BSU00140, bsu:BSU21820, bsu:BSU17680, bsu:BSU37150, bsu:BSU15500, bsx:C663_2146, bsu:BSU37060, gan:UMN179_00925

Subsystem: Pyrimidine metabolism